Pyruvate metabolism in Escherichia coli (genome 562.63882)
Subsystem of BiGGr 562_63882, a genome-scale metabolic model of Escherichia coli (genome 562.63882). It holds 9 reactions and 27 genes.
The model file names no subsystems; reactions are grouped by the subsystem or pathway that their identifiers have in BiGG, VMH, KEGG or MetaCyc, so a group may be only a fragment of its pathway.

1. acetate kinase (ACKr), EC 2.7.2.1, 2.7.2.15
   acetate + ATP(4-) ⇌ acetyl phosphate(2-) + ADP(3-)  (cytosol)
   Genes: FNNBMCIH_02353 or FNNBMCIH_01904 or FNNBMCIH_03277

2. phosphotransacetylase (PTAr), EC 2.3.1.8
   acetyl-CoA(4-) + phosphate ⇌ acetyl phosphate(2-) + coenzyme A(4-)  (cytosol)
   Genes: FNNBMCIH_02354

3. acetaldehyde dehydrogenase (acetylating) (ACALD), EC 1.2.1.10
   acetaldehyde + coenzyme A(4-) + NAD(1-) ⇌ acetyl-CoA(4-) + hydron + NADH(2-)  (cytosol)
   Genes: FNNBMCIH_00355 or FNNBMCIH_01286

4. alcohol dehydrogenase (ethanol) (ALCD2x), EC 1.1.1.1, 1.1.1.71
   ethanol + NAD(1-) ⇌ acetaldehyde + hydron + NADH(2-)  (cytosol)
   Genes: FNNBMCIH_01286 or FNNBMCIH_01531

5. oxaloacetate decarboxylase (OAADC), EC 1.1.1.38, 1.1.1.40, 4.1.1.3
   hydron + oxaloacetate(2-) → CO2 + pyruvate  (cytosol)
   Genes: FNNBMCIH_01905

6. pyruvate formate lyase (PFL), EC 2.3.1.54
   coenzyme A(4-) + pyruvate → acetyl-CoA(4-) + formate  (cytosol)
   Genes: (FNNBMCIH_00940 and FNNBMCIH_00941) or (FNNBMCIH_00940 and FNNBMCIH_03276) or (FNNBMCIH_04230 and FNNBMCIH_04231) or (FNNBMCIH_00940 and FNNBMCIH_00941 and FNNBMCIH_02669)

7. Formate-hydrogen lyase (FHL)
   formate + hydron → CO2 + dihydrogen  (cytosol)
   Genes: FNNBMCIH_04368 and FNNBMCIH_02550 and FNNBMCIH_02548 and FNNBMCIH_02545 and FNNBMCIH_02542 and FNNBMCIH_02543 and FNNBMCIH_02546 and FNNBMCIH_02551 and FNNBMCIH_02549 and FNNBMCIH_02544 and FNNBMCIH_02540 Closed in the default model.

8. D-lactate dehydrogenase (LDH_D), EC 1.1.1.28
   (R)-lactate + NAD(1-) ⇌ hydron + NADH(2-) + pyruvate  (cytosol)
   Genes: FNNBMCIH_01426

9. acetyl-CoA synthetase (ACS), EC 6.2.1.1
   acetate + ATP(4-) + coenzyme A(4-) → acetyl-CoA(4-) + adenosine 5'-monophosphate(2-) + diphosphate(3-)  (cytosol)
   Genes: GAP

Genes: FNNBMCIH_00355, FNNBMCIH_01286, FNNBMCIH_00940, FNNBMCIH_00941, FNNBMCIH_03276, FNNBMCIH_04230, FNNBMCIH_04231, FNNBMCIH_02669, FNNBMCIH_02354, FNNBMCIH_02353, FNNBMCIH_01904, FNNBMCIH_03277, FNNBMCIH_01531, FNNBMCIH_01905, FNNBMCIH_04368, FNNBMCIH_02550, FNNBMCIH_02548, FNNBMCIH_02545, FNNBMCIH_02542, FNNBMCIH_02543, FNNBMCIH_02546, FNNBMCIH_02551, FNNBMCIH_02549, FNNBMCIH_02544, FNNBMCIH_02540, FNNBMCIH_01426, GAP